A KEGG organism pathway
Organism: Hydrogenophaga sp. YM1 (Prokaryotes > Bacteria > Betaproteobacteria > Hydrogenophaga)
Derived from the reference map by orthology, which does not show that the pathway is active here.

[Reaction sequence 1]
Step 1: UDP-glucose => UDP-glucuronate. UDP-glucose + H2O + 2 NAD+ <=> UDP-glucuronate + 2 NADH + 2 H+ (R00286, EC 1.1.1.22). Catalysed by UDPglucose 6-dehydrogenase: JNX00_13455.
Step 2: UDP-glucuronate <=> UDP-D-galacturonate (R01385, EC 5.1.3.6). Catalysed by UDP-glucuronate 4-epimerase: JNX00_05675.

[Further reactions]
L-Galactose => L-Galactono-1,4-lactone. L-Galactose + NAD+ <=> L-Galactono-1,4-lactone + NADH + H+ (R07675, EC 1.1.1.122). Catalysed by D-threo-aldose 1-dehydrogenase: JNX00_21825.
D-Glucuronolactone <=> D-Glucarate. D-Glucuronolactone + NAD+ + 2 H2O <=> D-Glucarate + NADH + H+ (R02957, EC 1.2.1.3). Catalysed by aldehyde dehydrogenase (NAD+): JNX00_01630, JNX00_09625.
D-Glucarate <=> 5-Dehydro-4-deoxy-D-glucarate. D-Glucarate <=> 5-Dehydro-4-deoxy-D-glucarate + H2O (R02752, EC 4.2.1.40). Catalysed by glucarate dehydratase: gudD (JNX00_07320).
2,5-Dioxopentanoate <=> 2-Oxoglutarate. 2,5-Dioxopentanoate + NADP+ + H2O <=> 2-Oxoglutarate + NADPH + H+ (R00264, EC 1.2.1.3). Catalysed by aldehyde dehydrogenase (NAD+): JNX00_01630, JNX00_09625.
D-Glucarate <=> 2-Dehydro-3-deoxy-D-glucarate. D-Glucarate <=> 2-Dehydro-3-deoxy-D-glucarate + H2O (R08056, EC 4.2.1.40). Catalysed by glucarate dehydratase: gudD.
D-Galactarate <=> 5-Dehydro-4-deoxy-D-glucarate. D-Galactarate <=> 5-Dehydro-4-deoxy-D-glucarate + H2O (R05608, EC 4.2.1.42). Catalysed by galactarate dehydratase: garD (JNX00_07335).

[Compounds on the reference map, across all species]
Pyruvate; 2-Oxoglutarate; UDP-glucose; Ascorbate; GDP-mannose; myo-Inositol; UDP-glucuronate; D-Glucuronate; D-Arabinose; D-Xylulose 5-phosphate; L-Arabinose; D-Galacturonate; 2,5-Dioxopentanoate; L-Arabinonate; D-Tagaturonate; UDP-D-galacturonate; 3-Dehydro-L-gulonate; D-Arabinono-1,4-lactone; 5-Dehydro-4-deoxy-D-glucarate; 2-Dehydro-3-deoxy-L-arabinonate; L-Gulonate; D-Glucarate; D-Arabinonate; D-Galactarate; L-Gulono-1,4-lactone; Monodehydroascorbate; L-Ribulose 5-phosphate; L-Arabinono-1,4-lactone; L-Galactono-1,4-lactone; 2-Hydroxy-3-oxopropanoate; Threonate; L-Galactose; GDP-L-galactose; D-Glucuronolactone; beta-D-Glucuronoside; 3-Dehydro-L-threonate; L-xylo-Hexulonolactone; L-Xylulose 5-phosphate; 2-Dehydro-3-deoxy-D-xylonate; 2-Dehydro-3-deoxy-D-glucarate; 1-Phospho-alpha-D-galacturonate; (4R,5S)-4,5,6-Trihydroxy-2,3-dioxohexanoate; D-Glucuronate 1-phosphate; L-Xylonate; L-Lyxonate; Dehydroascorbate; Dehydro-D-arabinono-1,4-lactone; 3-Dehydro-L-gulonate 6-phosphate; L-Gulose; L-Gulose 1-phosphate; GDP-L-gulose; beta-L-Galactose 1-phosphate; L-Galactonate; L-Ascorbate 6-phosphate; D-Galactaro-1,5-lactone; D-Galactaro-1,4-lactone; L-Galactono-1,5-lactone

The pathway described above: Ascorbate and aldarate metabolism - Hydrogenophaga sp. YM1
KEGG pathway hyy00053
Class: Metabolism > Carbohydrate metabolism

[Modules complete in this genome]
UDP-GlcA/GalA biosynthesis, UDP-Glc => UDP-GlcA => UDP-GalA (M00999)

[Related pathways]
Citrate cycle (TCA cycle); Pentose and glucuronate interconversions; Fructose and mannose metabolism; Amino sugar and nucleotide sugar metabolism; Glyoxylate and dicarboxylate metabolism
